One subsystem of AGORA2 Escherichia coli D9, a genome-scale metabolic model of Escherichia coli D9, version 2.01: 9 reactions and 8 genes.

reaction | equation | compartment | EC | gene rule | PMID
(S)-3-Hydroxybutanoyl-coa[c] 3-epimerase | (S)-3-hydroxybutanoyl-CoA(4-) <-> (R)-3-hydroxybutanoyl-CoA(4-) | cytosol | 5.1.2.3 | SSJG_RS01520 or SSJG_RS20445 | -
Acetyl-CoA:acetoacetyl-CoA transferase, reversible | Acetoacetyl-CoA + Acetate <-> Acetoacetate + Acetyl-CoA | cytosol | 2.8.3.8 | SSJG_RS17400 and SSJG_RS17400 | -
(R)-3-Hydroxybutanoate:NAD+ oxidoreductase | (R)-3-hydroxybutyrate + Nicotinamide adenine dinucleotide <-> Acetoacetate + proton + Nicotinamide adenine dinucleotide - reduced | cytosol | 1.1.1.30 | SSJG_RS10855 | -
Acetyl-CoA:butyrate-CoA transferase, reversible | Acetate + Butanoyl-CoA <-> Acetyl-CoA + Butyrate | cytosol | 2.8.3.8 | SSJG_RS17400 and SSJG_RS17400 | -
glutaryl-CoA dehydrogenase | Flavin adenine dinucleotide oxidized + glutaryl-CoA(5-) + proton -> crotonoyl-CoA(4-) + Carbon dioxide + Flavin adenine dinucleotide reduced | cytosol | 1.3.8.6 | - | -
acyl-CoA dehydrogenase (butanoyl-CoA) | crotonoyl-CoA(4-) + proton + Nicotinamide adenine dinucleotide - reduced <-> Butanoyl-CoA + Nicotinamide adenine dinucleotide | cytosol | 1.3.8.1 | SSJG_RS07445 | -
malate decarboxylating oxidoreductase (decarboxylating) | D-Malate + Nicotinamide adenine dinucleotide -> Carbon dioxide + Nicotinamide adenine dinucleotide - reduced + Pyruvate | cytosol | 1.1.1.83 | SSJG_RS17890 and SSJG_RS17890 | -
succinate-semialdehyde dehydrogenase (NAD), reversible | Water + Nicotinamide adenine dinucleotide + Succinic semialdehyde <-> 2 proton + Nicotinamide adenine dinucleotide - reduced + Succinate | cytosol | 1.2.1.16, 1.2.1.24 | SSJG_RS16710 | -
succinate-semialdehyde dehydrogenase (NADP), reversible | Water + Nicotinamide adenine dinucleotide phosphate + Succinic semialdehyde <-> 2 proton + Nicotinamide adenine dinucleotide phosphate - reduced + Succinate | cytosol | 1.2.1.16 | SSJG_RS10475 | -

Subsystem: Butanoate metabolism